# Biosynthesis of secondary metabolites - Aegilops tauschii (wheat D) (part 1 of 6)
KEGG pathway ats01110
Organism: Aegilops tauschii (wheat D) (Eukaryotes > Plants > Monocots > Grass family)
The steps and any description are KEGG's general ones. This genome's genes are matched to them by orthology.
Class: Pathway map

[Phytosterol biosynthesis, squalene 2,3-epoxide => campesterol/sitosterol (module M00917, complete in this genome)]
1) (S)-2,3-Epoxysqualene <=> Cycloartenol (R03200, EC 5.4.99.8). Catalysed by cycloartenol synthase: 109751858, 109764558, 109769220, 109771122, 109771125, 109772962, 109785654.
2) Cycloartenol <=> 24-Methylidenecycloartanol. Cycloartenol + S-Adenosyl-L-methionine <=> 24-Methylidenecycloartanol + S-Adenosyl-L-homocysteine (R07481, EC 2.1.1.41). Catalysed by sterol 24-C-methyltransferase: 109734415, 109756778.
3) 24-Methylidenecycloartanol <=> 3beta-Hydroxy-4beta,14alpha-dimethyl-9beta,19-cyclo-5alpha-ergost-24(24(1))-en-4alpha-carboxylate. 24-Methylidenecycloartanol + 6 Ferrocytochrome b5 + 3 Oxygen + 6 H+ <=> 3beta-Hydroxy-4beta,14alpha-dimethyl-9beta,19-cyclo-5alpha-ergost-24(24(1))-en-4alpha-carboxylate + 6 Ferricytochrome b5 + 4 H2O (R12377, EC 1.14.18.10). Catalysed by plant 4,4-dimethylsterol C-4alpha-methyl-monooxygenase: 109735447, 109742913, 109743100, 109752552, 109759404.
4) 3beta-Hydroxy-4beta,14alpha-dimethyl-9beta,19-cyclo-5alpha-ergost-24(24(1))-en-4alpha-carboxylate <=> Cycloeucalenone. 3beta-Hydroxy-4beta,14alpha-dimethyl-9beta,19-cyclo-5alpha-ergost-24(24(1))-en-4alpha-carboxylate + NAD+ <=> Cycloeucalenone + NADH + CO2 + H+ (R12371, EC 1.1.1.418). Catalysed by plant 3beta-hydroxysteroid-4alpha-carboxylate 3-dehydrogenase: 109751859, 109759047, 109759249, 109776475, 109780969, 109782739.
5) Cycloeucalenone <=> Cycloeucalenol. Reaction R12399. No gene is listed for this step.
6) Cycloeucalenol <=> Obtusifoliol (R03775, EC 5.5.1.9). Catalysed by cycloeucalenol cycloisomerase: 109737590, 109737950, 109767330, 109785596.
7) Obtusifoliol <=> 4alpha-Methyl-5alpha-ergosta-8,14,24(28)-trien-3beta-ol. Obtusifoliol + 3 [Reduced NADPH---hemoprotein reductase] + 3 Oxygen <=> 4alpha-Methyl-5alpha-ergosta-8,14,24(28)-trien-3beta-ol + Formate + 3 [Oxidized NADPH---hemoprotein reductase] + 4 H2O (R05731, EC 1.14.14.154). Catalysed by sterol 14alpha-demethylase: 109733821, 109738711, 109739759, 109743781, 109745900, 109746137, 109748891, 109751861, 109756453, 109756454, 109756455, 109759247, 109759248, 109759250, 109759976, 109770960, 109772803, 109777128, 109782869, 109787201.
8) 4alpha-Methyl-5alpha-ergosta-8,14,24(28)-trien-3beta-ol <=> 4alpha-Methylfecosterol. 4alpha-Methyl-5alpha-ergosta-8,14,24(28)-trien-3beta-ol + NADPH + H+ <=> 4alpha-Methylfecosterol + NADP+ (R07483, EC 1.3.1.70). Catalysed by Delta14-sterol reductase: 109760121.
9) 4alpha-Methylfecosterol <=> 24-Methylenelophenol (R07484, EC 5.3.3.5). Catalysed by cholestenol Delta-isomerase: 109759243, 109759246, 109776763.
10) 24-Methylenelophenol <=> 24-Ethylidenelophenol. S-Adenosyl-L-methionine + 24-Methylenelophenol <=> S-Adenosyl-L-homocysteine + 24-Ethylidenelophenol (R05776, EC 2.1.1.143). Catalysed by 24-methylenesterol C-methyltransferase: 109735428, 109766957.
11) 24-Ethylidenelophenol <=> 4alpha-Carboxy-stigmasta-7,24(24(1))-dien-3beta-ol. 24-Ethylidenelophenol + 6 Ferrocytochrome b5 + 3 Oxygen + 6 H+ <=> 4alpha-Carboxy-stigmasta-7,24(24(1))-dien-3beta-ol + 6 Ferricytochrome b5 + 4 H2O (R12379, EC 1.14.18.11). Catalysed by plant 4alpha-monomethylsterol monooxygenase: 109757775.
12) 4alpha-Carboxy-stigmasta-7,24(24(1))-dien-3beta-ol <=> Avenastenone. 4alpha-Carboxy-stigmasta-7,24(24(1))-dien-3beta-ol + NAD+ <=> Avenastenone + NADH + CO2 + H+ (R12376, EC 1.1.1.418). Catalysed by plant 3beta-hydroxysteroid-4alpha-carboxylate 3-dehydrogenase: 109751859, 109759047, 109759249, 109776475, 109780969, 109782739.
13) Avenastenone <=> Delta7-Avenasterol. Reaction R12401. No gene is listed for this step.
14) Delta7-Avenasterol <=> 5-Dehydroavenasterol. Delta7-Avenasterol + 2 Ferrocytochrome b5 + Oxygen + 2 H+ <=> 5-Dehydroavenasterol + 2 Ferricytochrome b5 + 2 H2O (R07486, EC 1.14.19.20). Catalysed by Delta7-sterol 5-desaturase: 109738537.
15) 5-Dehydroavenasterol <=> Isofucosterol (R07487, EC 1.3.1.21). Catalysed by 7-dehydrocholesterol reductase: 109780148.
16) Isofucosterol <=> beta-Sitosterol. Isofucosterol + NADPH + H+ <=> beta-Sitosterol + NADP+ (R07488, EC 1.3.1.-). Catalysed by Delta24-sterol reductase: 109760115.
17) From the product of step 9: 24-Methylenelophenol <=> 3beta-Hydroxyergosta-7,24(24(1))-dien-4alpha-carboxylate. 24-Methylenelophenol + 6 Ferrocytochrome b5 + 3 Oxygen + 6 H+ <=> 3beta-Hydroxyergosta-7,24(24(1))-dien-4alpha-carboxylate + 6 Ferricytochrome b5 + 4 H2O (R12378, EC 1.14.18.11). Catalysed by plant 4alpha-monomethylsterol monooxygenase: 109757775.
18) 3beta-Hydroxyergosta-7,24(24(1))-dien-4alpha-carboxylate <=> Episterone. 3beta-Hydroxyergosta-7,24(24(1))-dien-4alpha-carboxylate + NAD+ <=> Episterone + NADH + CO2 + H+ (R12375, EC 1.1.1.418). Catalysed by plant 3beta-hydroxysteroid-4alpha-carboxylate 3-dehydrogenase: 109751859, 109759047, 109759249, 109776475, 109780969, 109782739.
19) Episterone <=> Episterol. Reaction R12400. No gene is listed for this step.
20) Episterol <=> 5-Dehydroepisterol. Episterol + 2 Ferrocytochrome b5 + Oxygen + 2 H+ <=> 5-Dehydroepisterol + 2 Ferricytochrome b5 + 2 H2O (R07491, EC 1.14.19.20). Catalysed by Delta7-sterol 5-desaturase: 109738537.
21) 5-Dehydroepisterol <=> 24-Methylenecholesterol (R07492, EC 1.3.1.21). Catalysed by 7-dehydrocholesterol reductase: 109780148.
22) 24-Methylenecholesterol <=> Campesterol. 24-Methylenecholesterol + NADPH + H+ <=> Campesterol + NADP+ (R07493, EC 1.3.1.-). Catalysed by Delta24-sterol reductase: 109760115.

[Jasmonic acid biosynthesis (module M00113, complete in this genome)]
1) (9Z,12Z,15Z)-Octadecatrienoic acid <=> 13(S)-HPOT. (9Z,12Z,15Z)-Octadecatrienoic acid + Oxygen <=> 13(S)-HPOT (R07869, EC 1.13.11.12). Catalysed by lipoxygenase: 109731694, 109734703, 109740157, 109753441, 109763690, 109766344, 109782110, 109782804.
2) 13(S)-HPOT <=> (9Z,15Z)-(13S)-12,13-Epoxyoctadeca-9,11,15-trienoic acid. 13(S)-HPOT <=> (9Z,15Z)-(13S)-12,13-Epoxyoctadeca-9,11,15-trienoic acid + H2O (R07863, EC 4.2.1.92). Catalysed by hydroperoxide dehydratase: 109733275, 109733277, 109775278, 109779482.
3) (9Z,15Z)-(13S)-12,13-Epoxyoctadeca-9,11,15-trienoic acid <=> (9S,13S,15Z)-12-Oxophyto-10,15-dienoate (R03402, EC 5.3.99.6). Catalysed by allene oxide cyclase: 109748376.
4) (9S,13S,15Z)-12-Oxophyto-10,15-dienoate <=> (9S,13S,15Z)-12-Oxo-10,11-dihydrophyto-15-enoate. (9S,13S,15Z)-12-Oxo-10,11-dihydrophyto-15-enoate + NADP+ <=> (9S,13S,15Z)-12-Oxophyto-10,15-dienoate + NADPH + H+ (R03401, EC 1.3.1.42). Catalysed by 12-oxophytodienoic acid reductase: 109732714, 109735911, 109736027, 109742120, 109746826, 109752455, 109753775, 109758145, 109758148, 109758479, 109759343, 109765158, 109765646, 109765648, 109765649, 109777152, 109779390, 109780012, 109780115, 109780293, 109783974.
5) (9S,13S,15Z)-12-Oxo-10,11-dihydrophyto-15-enoate <=> OPC8-CoA. ATP + (9S,13S,15Z)-12-Oxo-10,11-dihydrophyto-15-enoate + CoA <=> AMP + Diphosphate + OPC8-CoA (R07887, EC 6.2.1.-). Catalysed by OPC-8:0 CoA ligase 1: 109750362.
6) OPC8-CoA <=> trans-2-Enoyl-OPC8-CoA. OPC8-CoA + FAD <=> trans-2-Enoyl-OPC8-CoA + FADH2 (R07888, EC 1.3.3.6). Catalysed by acyl-CoA oxidase: 109732666, 109747304, 109748134, 109748989, 109750750.
7) trans-2-Enoyl-OPC8-CoA <=> 3-Oxo-OPC8-CoA. 3-Hydroxy-OPC8-CoA <=> trans-2-Enoyl-OPC8-CoA + H2O (R07889, EC 4.2.1.17). Catalysed by enoyl-CoA hydratase/3-hydroxyacyl-CoA dehydrogenase: 109733511, 109739968, 109751016, 109760663, 109773312. Alternatively: 3-Hydroxy-OPC8-CoA + NAD+ <=> 3-Oxo-OPC8-CoA + NADH + H+ (R07890, EC 1.1.1.211, 1.1.1.35). Catalysed by enoyl-CoA hydratase/3-hydroxyacyl-CoA dehydrogenase: 109733511, 109739968, 109751016, 109760663, 109773312.
8) 3-Oxo-OPC8-CoA <=> OPC6-CoA. OPC6-CoA + Acetyl-CoA <=> CoA + 3-Oxo-OPC8-CoA (R07891, EC 2.3.1.16). Catalysed by acetyl-CoA acyltransferase 1: 109779883, 109787002.
9) OPC6-CoA <=> trans-2-Enoyl-OPC6-CoA. OPC6-CoA + FAD <=> trans-2-Enoyl-OPC6-CoA + FADH2 (R07892, EC 1.3.3.6). Catalysed by acyl-CoA oxidase: 109732666, 109747304, 109748134, 109748989, 109750750.
10) trans-2-Enoyl-OPC6-CoA <=> 3-Oxo-OPC6-CoA. 3-Hydroxy-OPC6-CoA <=> trans-2-Enoyl-OPC6-CoA + H2O (R07893, EC 4.2.1.17). Catalysed by enoyl-CoA hydratase/3-hydroxyacyl-CoA dehydrogenase: 109733511, 109739968, 109751016, 109760663, 109773312. Alternatively: 3-Hydroxy-OPC6-CoA + NAD+ <=> 3-Oxo-OPC6-CoA + NADH + H+ (R07894, EC 1.1.1.211, 1.1.1.35). Catalysed by enoyl-CoA hydratase/3-hydroxyacyl-CoA dehydrogenase: 109733511, 109739968, 109751016, 109760663, 109773312.
11) 3-Oxo-OPC6-CoA <=> OPC4-CoA. OPC4-CoA + Acetyl-CoA <=> CoA + 3-Oxo-OPC6-CoA (R07895, EC 2.3.1.16). Catalysed by acetyl-CoA acyltransferase 1: 109779883, 109787002.
12) OPC4-CoA <=> trans-2-Enoyl-OPC4-CoA. OPC4-CoA + FAD <=> trans-2-Enoyl-OPC4-CoA + FADH2 (R07896, EC 1.3.3.6). Catalysed by acyl-CoA oxidase: 109732666, 109747304, 109748134, 109748989, 109750750.
13) trans-2-Enoyl-OPC4-CoA <=> 3-Oxo-OPC4-CoA. 3-Hydroxy-OPC4-CoA <=> trans-2-Enoyl-OPC4-CoA + H2O (R07897, EC 4.2.1.17). Catalysed by enoyl-CoA hydratase/3-hydroxyacyl-CoA dehydrogenase: 109733511, 109739968, 109751016, 109760663, 109773312. Alternatively: 3-Hydroxy-OPC4-CoA + NAD+ <=> 3-Oxo-OPC4-CoA + NADH + H+ (R07898, EC 1.1.1.211, 1.1.1.35). Catalysed by enoyl-CoA hydratase/3-hydroxyacyl-CoA dehydrogenase: 109733511, 109739968, 109751016, 109760663, 109773312.
14) 3-Oxo-OPC4-CoA <=> (+)-7-Isojasmonic acid CoA. (+)-7-Isojasmonic acid CoA + Acetyl-CoA <=> CoA + 3-Oxo-OPC4-CoA (R07899, EC 2.3.1.16). Catalysed by acetyl-CoA acyltransferase 1: 109779883, 109787002.
15) (+)-7-Isojasmonic acid CoA => (+)-7-Isojasmonic acid. Reaction R07902. No gene is listed for this step.

[Tocopherol/tocotorienol biosynthesis, homogentisate + phytyl/geranylgeranyl-PP => tocopherol/tocotorienol (module M00112, complete in this genome)]
1) Phytyl diphosphate + Homogentisate <=> 2-Methyl-6-phytylquinol. Phytyl diphosphate + Homogentisate <=> 2-Methyl-6-phytylquinol + Diphosphate + CO2 (R07500, EC 2.5.1.115). Catalysed by homogentisate phytyltransferase / homogentisate geranylgeranyltransferase: 109738157, 109751933, 109781124.
2) 2-Methyl-6-phytylquinol <=> 2,3-Dimethyl-5-phytylquinol. 2-Methyl-6-phytylquinol + S-Adenosyl-L-methionine <=> 2,3-Dimethyl-5-phytylquinol + S-Adenosyl-L-homocysteine (R07501, EC 2.1.1.295). Catalysed by MPBQ/MSBQ methyltransferase: 109753840, 109759333, 109759692.
3) 2,3-Dimethyl-5-phytylquinol <=> gamma-Tocopherol (R07502, EC 5.5.1.24). Catalysed by tocopherol cyclase: 109734383.
4) gamma-Tocopherol <=> alpha-Tocopherol. S-Adenosyl-L-methionine + gamma-Tocopherol <=> S-Adenosyl-L-homocysteine + alpha-Tocopherol (R07236, EC 2.1.1.95). Catalysed by tocopherol O-methyltransferase: 109744847.
5) From the product of step 1: 2-Methyl-6-phytylquinol <=> delta-Tocopherol (R07503, EC 5.5.1.24). Catalysed by tocopherol cyclase: 109734383.
6) delta-Tocopherol <=> beta-Tocopherol. delta-Tocopherol + S-Adenosyl-L-methionine <=> beta-Tocopherol + S-Adenosyl-L-homocysteine (R07504, EC 2.1.1.95). Catalysed by tocopherol O-methyltransferase: 109744847.
7) From the substrate of step 1: Geranylgeranyl diphosphate + Homogentisate <=> 6-Geranylgeranyl-2-methylbenzene-1,4-diol. Geranylgeranyl diphosphate + Homogentisate <=> Diphosphate + 6-Geranylgeranyl-2-methylbenzene-1,4-diol + CO2 (R10708, EC 2.5.1.116). Catalysed by homogentisate phytyltransferase / homogentisate geranylgeranyltransferase: 109738157, 109751933, 109781124.
8) 6-Geranylgeranyl-2-methylbenzene-1,4-diol <=> 6-Geranylgeranyl-2,3-dimethylbenzene-1,4-diol. S-Adenosyl-L-methionine + 6-Geranylgeranyl-2-methylbenzene-1,4-diol <=> S-Adenosyl-L-homocysteine + 6-Geranylgeranyl-2,3-dimethylbenzene-1,4-diol (R10710, EC 2.1.1.295). Catalysed by MPBQ/MSBQ methyltransferase: 109753840, 109759333, 109759692.
9) 6-Geranylgeranyl-2,3-dimethylbenzene-1,4-diol <=> gamma-Tocotrienol. gamma-Tocotrienol <=> 6-Geranylgeranyl-2,3-dimethylbenzene-1,4-diol (R10624, EC 5.5.1.24). Catalysed by tocopherol cyclase: 109734383.
10) gamma-Tocotrienol <=> alpha-Tocotrienol. S-Adenosyl-L-methionine + gamma-Tocotrienol <=> S-Adenosyl-L-homocysteine + alpha-Tocotrienol (R10491, EC 2.1.1.95). Catalysed by tocopherol O-methyltransferase: 109744847.
11) From the product of step 7: 6-Geranylgeranyl-2-methylbenzene-1,4-diol <=> delta-Tocotrienol. delta-Tocotrienol <=> 6-Geranylgeranyl-2-methylbenzene-1,4-diol (R10623, EC 5.5.1.24). Catalysed by tocopherol cyclase: 109734383.
12) delta-Tocotrienol <=> beta-Tocotrienol. S-Adenosyl-L-methionine + delta-Tocotrienol <=> S-Adenosyl-L-homocysteine + beta-Tocotrienol (R10492, EC 2.1.1.95). Catalysed by tocopherol O-methyltransferase: 109744847.

[Lycopene biosynthesis, geranylgeranyl-PP => lycopene (module M00097, complete in this genome)]
1) Geranylgeranyl diphosphate <=> Prephytoene diphosphate. 2 Geranylgeranyl diphosphate <=> Diphosphate + Prephytoene diphosphate (R02065, EC 2.5.1.32). Catalysed by 15-cis-phytoene synthase: 109732274, 109749366, 109774599.
2) Prephytoene diphosphate <=> 15-cis-Phytoene. Prephytoene diphosphate <=> Diphosphate + 15-cis-Phytoene (R04218, EC 2.5.1.32). Catalysed by 15-cis-phytoene synthase: 109732274, 109749366, 109774599.
3) 15-cis-Phytoene <=> 15,9'-dicis-Phytofluene. 15-cis-Phytoene + Plastoquinone <=> 15,9'-dicis-Phytofluene + Plastoquinol (R09653, EC 1.3.5.5). Catalysed by 15-cis-phytoene desaturase: 109735159.
4) 15,9'-dicis-Phytofluene <=> 9,15,9'-tricis-zeta-Carotene. 15,9'-dicis-Phytofluene + Plastoquinone <=> 9,15,9'-tricis-zeta-Carotene + Plastoquinol (R09654, EC 1.3.5.5). Catalysed by 15-cis-phytoene desaturase: 109735159.
5) 9,15,9'-tricis-zeta-Carotene <=> 9,9'-dicis-zeta-Carotene (R09655, EC 5.2.1.12). Catalysed by zeta-carotene isomerase: 109740170.
6) 9,9'-dicis-zeta-Carotene <=> 7,9,9'-tricis-Neurosporene. 9,9'-dicis-zeta-Carotene + Quinone <=> 7,9,9'-tricis-Neurosporene + Hydroquinone (R09656, EC 1.3.5.6). Catalysed by zeta-carotene desaturase: 109753119.
7) 7,9,9'-tricis-Neurosporene <=> 7,9,7',9'-tetracis-Lycopene. 7,9,9'-tricis-Neurosporene + Quinone <=> 7,9,7',9'-tetracis-Lycopene + Hydroquinone (R09658, EC 1.3.5.6). Catalysed by zeta-carotene desaturase: 109753119.
8) 7,9,7',9'-tetracis-Lycopene <=> Lycopene (R07512, EC 5.2.1.13). Catalysed by prolycopene isomerase: 109736594.
9) From the product of step 2: 15-cis-Phytoene <=> all-trans-Phytofluene. Reaction R09692. No gene is listed for this step.
10) all-trans-Phytofluene <=> all-trans-zeta-Carotene. all-trans-Phytofluene + Acceptor <=> all-trans-zeta-Carotene + Reduced acceptor (R04787, EC 1.3.5.5). Catalysed by 15-cis-phytoene desaturase: 109735159.
11) all-trans-zeta-Carotene <=> all-trans-Neurosporene. all-trans-zeta-Carotene + Reduced acceptor + Oxygen <=> all-trans-Neurosporene + 2 H2O + Acceptor (R04798, EC 1.3.5.6). Catalysed by zeta-carotene desaturase: 109753119.
12) all-trans-Neurosporene <=> Lycopene. all-trans-Neurosporene + Reduced acceptor + Oxygen <=> Lycopene + Acceptor + 2 H2O (R04800, EC 1.3.5.6). Catalysed by zeta-carotene desaturase: 109753119.

[Photorespiration (module M00532, complete in this genome)]
1) D-Ribulose 1,5-bisphosphate <=> 2-Phosphoglycolate + 3-Phospho-D-glycerate. D-Ribulose 1,5-bisphosphate + Oxygen <=> 3-Phospho-D-glycerate + 2-Phosphoglycolate (R03140, EC 4.1.1.39). Catalysed by ribulose-bisphosphate carboxylase large chain: 123493483, rbcL (16693639); ribulose-bisphosphate carboxylase small chain: 109754280, 109754281, 109754299, 109754300, 109754312, 109756851, 109763713.
2) 2-Phosphoglycolate <=> Glycolate. 2-Phosphoglycolate + H2O <=> Glycolate + Orthophosphate (R01334, EC 3.1.3.18). Catalysed by phosphoglycolate phosphatase: 109734281, 109782319.
3) Glycolate + Oxygen <=> Glyoxylate + Hydrogen peroxide (R00475, EC 1.1.3.15). Catalysed by (S)-2-hydroxy-acid oxidase: 109732559, 109734314, 109744615, 109770439, 109773709.
4) Hydrogen peroxide <=> Oxygen. 2 Hydrogen peroxide <=> Oxygen + 2 H2O (R00009, EC 1.11.1.6). Catalysed by catalase: 109735378, 109750340, 109751763.
5) From the product of step 3: Glyoxylate + L-Glutamate <=> 2-Oxoglutarate + Glycine. Glycine + 2-Oxoglutarate <=> Glyoxylate + L-Glutamate (R00372, EC 2.6.1.4, 2.6.1.44). Catalysed by alanine-glyoxylate transaminase / (R)-3-amino-2-methylpropionate-pyruvate transaminase: 109754438, 109772808, 109784440; alanine-glyoxylate transaminase / serine-glyoxylate transaminase / serine-pyruvate transaminase: 109747472; glutamate--glyoxylate aminotransferase: 109734653.
- Alternative to step 5: Glyoxylate => Glycine. L-Alanine + Glyoxylate <=> Pyruvate + Glycine (R00369, EC 2.6.1.44). Catalysed by alanine-glyoxylate transaminase / (R)-3-amino-2-methylpropionate-pyruvate transaminase: 109754438, 109772808, 109784440; alanine-glyoxylate transaminase / serine-glyoxylate transaminase / serine-pyruvate transaminase: 109747472; glutamate--glyoxylate aminotransferase: 109734653.
6) Glycine <=> L-Serine. 5,10-Methylenetetrahydrofolate + Glycine + H2O <=> Tetrahydrofolate + L-Serine (R00945, EC 2.1.2.1). Catalysed by glycine hydroxymethyltransferase: 109760414, 109766710, 109770763, 109786470.
7) L-Serine + Glyoxylate <=> Hydroxypyruvate + Glycine (R00588, EC 2.6.1.45). Catalysed by alanine-glyoxylate transaminase / serine-glyoxylate transaminase / serine-pyruvate transaminase: 109747472.
8) Hydroxypyruvate <=> D-Glycerate. D-Glycerate + NAD+ <=> Hydroxypyruvate + NADH + H+ (R01388, EC 1.1.1.29, 1.1.1.81). Catalysed by glycerate dehydrogenase: 109767931; glyoxylate/hydroxypyruvate reductase: 109746609, 109746663, 109746729, 109751459, 109780462. Alternatively: D-Glycerate + NADP+ <=> Hydroxypyruvate + NADPH + H+ (R01392, EC 1.1.1.79, 1.1.1.81). Catalysed by glyoxylate/hydroxypyruvate reductase: 109746609, 109746663, 109746729, 109751459, 109780462; glyoxylate/succinic semialdehyde reductase: 109737508, 109750521.
9) D-Glycerate <=> 3-Phospho-D-glycerate. ATP + D-Glycerate <=> ADP + 3-Phospho-D-glycerate (R01514, EC 2.7.1.31). Catalysed by D-glycerate 3-kinase: 109784955.
10) From the product of step 7: Glycine <=> Ammonia. Glycine + Tetrahydrofolate + NAD+ <=> 5,10-Methylenetetrahydrofolate + Ammonia + CO2 + NADH + H+ (R01221, EC 1.4.1.27). Catalysed by glycine cleavage system P protein (glycine dehydrogenase): 109783847; dihydrolipoyl dehydrogenase: 109767106, 109767658, 109770946; glycine cleavage system T protein (aminomethyltransferase): 109734312; glycine cleavage system H protein: 109748285, 109773349.

[Valine/isoleucine biosynthesis, pyruvate => valine / 2-oxobutanoate => isoleucine (module M00019, complete in this genome)]
1) Pyruvate <=> (S)-2-Acetolactate. (S)-2-Acetolactate + CO2 <=> 2 Pyruvate (R00226, EC 2.2.1.6). Catalysed by acetolactate synthase I/II/III large subunit: 109754464; acetolactate synthase I/III small subunit: 109738890, 109742996, 109762006.
2) (S)-2-Acetolactate <=> 3-Hydroxy-3-methyl-2-oxobutanoic acid (R05071, EC 1.1.1.86). Catalysed by ketol-acid reductoisomerase: 109759788.
3) 3-Hydroxy-3-methyl-2-oxobutanoic acid <=> (R)-2,3-Dihydroxy-3-methylbutanoate. (R)-2,3-Dihydroxy-3-methylbutanoate + NADP+ <=> 3-Hydroxy-3-methyl-2-oxobutanoic acid + NADPH + H+ (R04440, EC 1.1.1.86). Catalysed by ketol-acid reductoisomerase: 109759788.
- Alternative to steps 2-3: (S)-2-Acetolactate => (R)-2,3-Dihydroxy-3-methylbutanoate. (R)-2,3-Dihydroxy-3-methylbutanoate + NADP+ <=> (S)-2-Acetolactate + NADPH + H+ (R04439, EC 1.1.1.86). Catalysed by ketol-acid reductoisomerase: 109759788.
4) (R)-2,3-Dihydroxy-3-methylbutanoate <=> 3-Methyl-2-oxobutanoic acid. (R)-2,3-Dihydroxy-3-methylbutanoate <=> 3-Methyl-2-oxobutanoic acid + H2O (R04441, EC 4.2.1.9). Catalysed by dihydroxy-acid dehydratase: 109753915.
5) 3-Methyl-2-oxobutanoic acid <=> L-Valine. L-Valine + 2-Oxoglutarate <=> 3-Methyl-2-oxobutanoic acid + L-Glutamate (R01214, EC 2.6.1.42). Catalysed by branched-chain amino acid aminotransferase: 109744476, 109759447, 109762640, 109763560, 109766513.
6) New starting compound: 2-Oxobutanoate <=> (S)-2-Aceto-2-hydroxybutanoate. Pyruvate + 2-Oxobutanoate <=> (S)-2-Aceto-2-hydroxybutanoate + CO2 (R08648, EC 2.2.1.6). Catalysed by acetolactate synthase I/II/III large subunit: 109754464; acetolactate synthase I/III small subunit: 109738890, 109742996, 109762006.
7) (S)-2-Aceto-2-hydroxybutanoate <=> (R)-3-Hydroxy-3-methyl-2-oxopentanoate (R05069, EC 1.1.1.86). Catalysed by ketol-acid reductoisomerase: 109759788.
8) (R)-3-Hydroxy-3-methyl-2-oxopentanoate <=> (R)-2,3-Dihydroxy-3-methylpentanoate. (R)-2,3-Dihydroxy-3-methylpentanoate + NADP+ <=> (R)-3-Hydroxy-3-methyl-2-oxopentanoate + NADPH + H+ (R05068, EC 1.1.1.86). Catalysed by ketol-acid reductoisomerase: 109759788.
9) (R)-2,3-Dihydroxy-3-methylpentanoate <=> (S)-3-Methyl-2-oxopentanoic acid. (R)-2,3-Dihydroxy-3-methylpentanoate <=> (S)-3-Methyl-2-oxopentanoic acid + H2O (R05070, EC 4.2.1.9). Catalysed by dihydroxy-acid dehydratase: 109753915.
10) (S)-3-Methyl-2-oxopentanoic acid <=> L-Isoleucine. L-Isoleucine + 2-Oxoglutarate <=> (S)-3-Methyl-2-oxopentanoic acid + L-Glutamate (R02199, EC 2.6.1.42). Catalysed by branched-chain amino acid aminotransferase: 109744476, 109759447, 109762640, 109763560, 109766513.

[Histidine biosynthesis, PRPP => histidine (module M00026, complete in this genome)]
1) 5-Phospho-alpha-D-ribose 1-diphosphate <=> 1-(5-Phospho-D-ribosyl)-ATP. 1-(5-Phospho-D-ribosyl)-ATP + Diphosphate <=> ATP + 5-Phospho-alpha-D-ribose 1-diphosphate (R01071, EC 2.4.2.17). Catalysed by ATP phosphoribosyltransferase: 109742042.
2) 1-(5-Phospho-D-ribosyl)-ATP <=> Phosphoribosyl-AMP. 1-(5-Phospho-D-ribosyl)-ATP + H2O <=> Phosphoribosyl-AMP + Diphosphate (R04035, EC 3.6.1.31). Catalysed by phosphoribosyl-AMP cyclohydrolase / phosphoribosyl-ATP pyrophosphohydrolase: 109756105.
3) Phosphoribosyl-AMP <=> 5-(5-Phospho-D-ribosylaminoformimino)-1-(5-phosphoribosyl)-imidazole-4-carboxamide. Phosphoribosyl-AMP + H2O <=> 5-(5-Phospho-D-ribosylaminoformimino)-1-(5-phosphoribosyl)-imidazole-4-carboxamide (R04037, EC 3.5.4.19). Catalysed by phosphoribosyl-AMP cyclohydrolase / phosphoribosyl-ATP pyrophosphohydrolase: 109756105.
4) 5-(5-Phospho-D-ribosylaminoformimino)-1-(5-phosphoribosyl)-imidazole-4-carboxamide <=> N-(5'-Phospho-D-1'-ribulosylformimino)-5-amino-1-(5''-phospho-D-ribosyl)-4-imidazolecarboxamide (R04640, EC 5.3.1.16). Catalysed by phosphoribosylformimino-5-aminoimidazole carboxamide ribotide isomerase: 109756242.
5) N-(5'-Phospho-D-1'-ribulosylformimino)-5-amino-1-(5''-phospho-D-ribosyl)-4-imidazolecarboxamide <=> D-erythro-1-(Imidazol-4-yl)glycerol 3-phosphate. N-(5'-Phospho-D-1'-ribulosylformimino)-5-amino-1-(5''-phospho-D-ribosyl)-4-imidazolecarboxamide + L-Glutamine <=> D-erythro-1-(Imidazol-4-yl)glycerol 3-phosphate + 1-(5'-Phosphoribosyl)-5-amino-4-imidazolecarboxamide + L-Glutamate (R04558, EC 4.3.2.10). Catalysed by imidazole glycerol-phosphate synthase: 109780595.
6) D-erythro-1-(Imidazol-4-yl)glycerol 3-phosphate <=> 3-(Imidazol-4-yl)-2-oxopropyl phosphate. D-erythro-1-(Imidazol-4-yl)glycerol 3-phosphate <=> 3-(Imidazol-4-yl)-2-oxopropyl phosphate + H2O (R03457, EC 4.2.1.19). Catalysed by imidazoleglycerol-phosphate dehydratase: 109752959.
7) 3-(Imidazol-4-yl)-2-oxopropyl phosphate <=> L-Histidinol phosphate. L-Histidinol phosphate + 2-Oxoglutarate <=> 3-(Imidazol-4-yl)-2-oxopropyl phosphate + L-Glutamate (R03243, EC 2.6.1.9). Catalysed by histidinol-phosphate aminotransferase: 109761219.
8) L-Histidinol phosphate <=> L-Histidinol. L-Histidinol phosphate + H2O <=> L-Histidinol + Orthophosphate (R03013, EC 3.1.3.15). Catalysed by inositol-phosphate phosphatase / L-galactose 1-phosphate phosphatase / histidinol-phosphatase: 109768500.
9) L-Histidinol <=> L-Histidinal. L-Histidinol + NAD+ <=> L-Histidinal + NADH + H+ (R03012, EC 1.1.1.23). Catalysed by histidinol dehydrogenase: 109744454.
10) L-Histidinal <=> L-Histidine. L-Histidinal + H2O + NAD+ <=> L-Histidine + NADH + H+ (R01163, EC 1.1.1.23). Catalysed by histidinol dehydrogenase: 109744454.

[Heme biosynthesis, plants and bacteria, glutamate => heme (module M00121, complete in this genome)]
1) L-Glutamate <=> L-Glutamyl-tRNA(Glu). tRNA(Glu) + L-Glutamate + ATP <=> L-Glutamyl-tRNA(Glu) + Diphosphate + AMP (R05578, EC 6.1.1.17). Catalysed by glutamyl-tRNA synthetase: 109746264, 109750259, 109781491.
2) L-Glutamyl-tRNA(Glu) <=> (S)-4-Amino-5-oxopentanoate. L-Glutamyl-tRNA(Glu) + NADPH + H+ <=> (S)-4-Amino-5-oxopentanoate + tRNA(Glu) + NADP+ (R04109, EC 1.2.1.70). Catalysed by glutamyl-tRNA reductase: 109758780, 109773670, 109785066.
3) (S)-4-Amino-5-oxopentanoate <=> 5-Aminolevulinate. 5-Aminolevulinate <=> (S)-4-Amino-5-oxopentanoate (R02272, EC 5.4.3.8). Catalysed by glutamate-1-semialdehyde 2,1-aminomutase: 109766677.
4) 5-Aminolevulinate <=> Porphobilinogen. 2 5-Aminolevulinate <=> Porphobilinogen + 2 H2O (R00036, EC 4.2.1.24). Catalysed by porphobilinogen synthase: 109759352, 109763138.
5) Porphobilinogen <=> Hydroxymethylbilane. 4 Porphobilinogen + H2O <=> Hydroxymethylbilane + 4 Ammonia (R00084, EC 2.5.1.61). Catalysed by hydroxymethylbilane synthase: 109767125.
6) Hydroxymethylbilane <=> Uroporphyrinogen III. Hydroxymethylbilane <=> Uroporphyrinogen III + H2O (R03165, EC 4.2.1.75). Catalysed by uroporphyrinogen-III synthase: 109746961.
7) Uroporphyrinogen III <=> Coproporphyrinogen III. Uroporphyrinogen III <=> Coproporphyrinogen III + 4 CO2 (R03197, EC 4.1.1.37). Catalysed by uroporphyrinogen decarboxylase: 109758668, 109761466.
8) Coproporphyrinogen III <=> Protoporphyrinogen IX. Coproporphyrinogen III + Oxygen <=> Protoporphyrinogen IX + 2 CO2 + 2 H2O (R03220, EC 1.3.3.3). Catalysed by coproporphyrinogen III oxidase: 109732159, 109773460.
9) Protoporphyrinogen IX <=> Protoporphyrin. Protoporphyrinogen IX + 3 Oxygen <=> Protoporphyrin + 3 Hydrogen peroxide (R03222, EC 1.3.3.4). Catalysed by protoporphyrinogen/coproporphyrinogen III oxidase: 109736379, 109769800.
10) Protoporphyrin <=> Heme. Protoporphyrin + Fe2+ <=> Heme + 2 H+ (R00310, EC 4.98.1.1). Catalysed by protoporphyrin/coproporphyrin ferrochelatase: 109754696, 109778252.

[Phylloquinone biosynthesis, chorismate (+ phytyl-PP) => phylloquinol (module M00932, complete in this genome)]
1) Chorismate <=> Isochorismate (R01717, EC 5.4.4.2). Catalysed by menaquinone-specific isochorismate synthase: 109770105; isochorismate synthase / 2-succinyl-5-enolpyruvyl-6-hydroxy-3-cyclohexene-1-carboxylate synthase / 2-succinyl-6-hydroxy-2,4-cyclohexadiene-1-carboxylate synthase / o-succinylbenzoate synthase: 109752118.
2) Isochorismate <=> 2-Succinyl-5-enolpyruvyl-6-hydroxy-3-cyclohexene-1-carboxylate. Isochorismate + 2-Oxoglutarate <=> 2-Succinyl-5-enolpyruvyl-6-hydroxy-3-cyclohexene-1-carboxylate + CO2 (R08165, EC 2.2.1.9). Catalysed by isochorismate synthase / 2-succinyl-5-enolpyruvyl-6-hydroxy-3-cyclohexene-1-carboxylate synthase / 2-succinyl-6-hydroxy-2,4-cyclohexadiene-1-carboxylate synthase / o-succinylbenzoate synthase: 109752118.
3) 2-Succinyl-5-enolpyruvyl-6-hydroxy-3-cyclohexene-1-carboxylate <=> (1R,6R)-6-Hydroxy-2-succinylcyclohexa-2,4-diene-1-carboxylate. 2-Succinyl-5-enolpyruvyl-6-hydroxy-3-cyclohexene-1-carboxylate <=> (1R,6R)-6-Hydroxy-2-succinylcyclohexa-2,4-diene-1-carboxylate + Pyruvate (R08166, EC 4.2.99.20). Catalysed by isochorismate synthase / 2-succinyl-5-enolpyruvyl-6-hydroxy-3-cyclohexene-1-carboxylate synthase / 2-succinyl-6-hydroxy-2,4-cyclohexadiene-1-carboxylate synthase / o-succinylbenzoate synthase: 109752118.
4) (1R,6R)-6-Hydroxy-2-succinylcyclohexa-2,4-diene-1-carboxylate <=> 2-Succinylbenzoate. 2-Succinylbenzoate + H2O <=> (1R,6R)-6-Hydroxy-2-succinylcyclohexa-2,4-diene-1-carboxylate (R04031, EC 4.2.1.113). Catalysed by isochorismate synthase / 2-succinyl-5-enolpyruvyl-6-hydroxy-3-cyclohexene-1-carboxylate synthase / 2-succinyl-6-hydroxy-2,4-cyclohexadiene-1-carboxylate synthase / o-succinylbenzoate synthase: 109752118.
5) 2-Succinylbenzoate <=> 2-Succinylbenzoyl-CoA. ATP + 2-Succinylbenzoate + CoA <=> AMP + Diphosphate + 2-Succinylbenzoyl-CoA (R04030, EC 6.2.1.26). Catalysed by o-succinylbenzoate---CoA ligase: 109758264.
6) 2-Succinylbenzoyl-CoA <=> 1,4-Dihydroxy-2-naphthoyl-CoA. 2-Succinylbenzoyl-CoA <=> 1,4-Dihydroxy-2-naphthoyl-CoA + H2O (R07263, EC 4.1.3.36). Catalysed by naphthoate synthase: 109783613.
7) 1,4-Dihydroxy-2-naphthoyl-CoA <=> 1,4-Dihydroxy-2-naphthoate. 1,4-Dihydroxy-2-naphthoyl-CoA + H2O <=> 1,4-Dihydroxy-2-naphthoate + CoA (R07262, EC 3.1.2.28). Catalysed by 1,4-dihydroxy-2-naphthoyl-CoA hydrolase: 109739334, 109739581, 109759559, 109774910, 109786370, 109786371, 123497769.
8) 1,4-Dihydroxy-2-naphthoate => 2-Carboxy-1,4-naphthoquinone. Reaction R12254. No gene is listed for this step.
9) 2-Carboxy-1,4-naphthoquinone + Phytyl diphosphate <=> 2-Phytyl-1,4-naphthoquinone. Phytyl diphosphate + 2-Carboxy-1,4-naphthoquinone <=> 2-Phytyl-1,4-naphthoquinone + Diphosphate + CO2 (R12255, EC 2.5.1.130). Catalysed by 2-carboxy-1,4-naphthoquinone phytyltransferase: 109755307, 109756016.
10) 2-Phytyl-1,4-naphthoquinone <=> Demethylphylloquinol. 2-Phytyl-1,4-naphthoquinone + NADPH + H+ <=> Demethylphylloquinol + NADP+ (R11061, EC 1.6.5.12). Catalysed by demethylphylloquinone reductase: 109746764.
11) Demethylphylloquinol <=> Phylloquinol. Demethylphylloquinol + S-Adenosyl-L-methionine <=> Phylloquinol + S-Adenosyl-L-homocysteine (R04994, EC 2.1.1.329). Catalysed by demethylphylloquinol methyltransferase: 109735764.

[Riboflavin biosynthesis, plants and bacteria, GTP => riboflavin/FMN/FAD (module M00125, complete in this genome)]
1) GTP <=> 2,5-Diamino-6-(5-phospho-D-ribosylamino)pyrimidin-4(3H)-one. GTP + 4 H2O <=> Formate + 2,5-Diamino-6-(5-phospho-D-ribosylamino)pyrimidin-4(3H)-one + 2 Orthophosphate (R00425, EC 3.5.4.25). Catalysed by 3,4-dihydroxy 2-butanone 4-phosphate synthase / GTP cyclohydrolase II: 109749705, 109758870, 109781439.
2) 2,5-Diamino-6-(5-phospho-D-ribosylamino)pyrimidin-4(3H)-one <=> 5-Amino-6-(5'-phosphoribosylamino)uracil. 2,5-Diamino-6-(5-phospho-D-ribosylamino)pyrimidin-4(3H)-one + H2O <=> 5-Amino-6-(5'-phosphoribosylamino)uracil + Ammonia (R03459, EC 3.5.4.26). Catalysed by diaminohydroxyphosphoribosylaminopyrimidine deaminase / 5-amino-6-(5-phosphoribosylamino)uracil reductase: 109762397, 109779407.
3) 5-Amino-6-(5'-phosphoribosylamino)uracil <=> 5-Amino-6-(5'-phospho-D-ribitylamino)uracil. 5-Amino-6-(5'-phospho-D-ribitylamino)uracil + NADP+ <=> 5-Amino-6-(5'-phosphoribosylamino)uracil + NADPH + H+ (R03458, EC 1.1.1.193). Catalysed by diaminohydroxyphosphoribosylaminopyrimidine deaminase / 5-amino-6-(5-phosphoribosylamino)uracil reductase: 109762397, 109779407.
4) 5-Amino-6-(5'-phospho-D-ribitylamino)uracil <=> 5-Amino-6-(1-D-ribitylamino)uracil. 5-Amino-6-(5'-phospho-D-ribitylamino)uracil + H2O <=> 5-Amino-6-(1-D-ribitylamino)uracil + Orthophosphate (R07280, EC 3.1.3.104). Catalysed by FMN hydrolase / 5-amino-6-(5-phospho-D-ribitylamino)uracil phosphatase: 109785598; 5-amino-6-(5-phospho-D-ribitylamino)uracil phosphatase: 109761794, 109763558.
5) New starting compound: D-Ribulose 5-phosphate <=> L-3,4-Dihydroxybutan-2-one 4-phosphate. D-Ribulose 5-phosphate <=> L-3,4-Dihydroxybutan-2-one 4-phosphate + Formate (R07281, EC 4.1.99.12). Catalysed by 3,4-dihydroxy 2-butanone 4-phosphate synthase / GTP cyclohydrolase II: 109749705, 109758870, 109781439.
6) 5-Amino-6-(1-D-ribitylamino)uracil + L-3,4-Dihydroxybutan-2-one 4-phosphate <=> 6,7-Dimethyl-8-(D-ribityl)lumazine. 5-Amino-6-(1-D-ribitylamino)uracil + L-3,4-Dihydroxybutan-2-one 4-phosphate <=> 6,7-Dimethyl-8-(D-ribityl)lumazine + 2 H2O + Orthophosphate (R04457, EC 2.5.1.78). Catalysed by 6,7-dimethyl-8-ribityllumazine synthase: 109770356.
7) 6,7-Dimethyl-8-(D-ribityl)lumazine <=> Riboflavin. 2 6,7-Dimethyl-8-(D-ribityl)lumazine <=> Riboflavin + 5-Amino-6-(1-D-ribitylamino)uracil (R00066, EC 2.5.1.9). Catalysed by riboflavin synthase: 109759169.
8) Riboflavin <=> FMN. ATP + Riboflavin <=> ADP + FMN (R00549, EC 2.7.1.26). Catalysed by riboflavin kinase / FMN hydrolase: 109754413, 109754467, 109768903.
9) FMN <=> FAD. ATP + FMN <=> Diphosphate + FAD (R00161, EC 2.7.7.2). Catalysed by FAD synthetase: 109754356.

[C5 isoprenoid biosynthesis, non-mevalonate pathway (module M00096, complete in this genome)]
1) D-Glyceraldehyde 3-phosphate + Pyruvate <=> 1-Deoxy-D-xylulose 5-phosphate. Pyruvate + D-Glyceraldehyde 3-phosphate <=> 1-Deoxy-D-xylulose 5-phosphate + CO2 (R05636, EC 2.2.1.7). Catalysed by 1-deoxy-D-xylulose-5-phosphate synthase: 109746849, 109749471, 109769827.
